Nitrogen metabolism in an organism or community that the file does not name
Subsystem of SRR9222001.asm1 (Gibbons-Lab/2021_microbiome_course_data), a genome-scale metabolic model of an organism or community that the file does not name. It holds 17 reactions and 12 genes.
The model file names no subsystems; reactions are grouped by the subsystem or pathway that their identifiers have in BiGG, VMH, KEGG or MetaCyc, so a group may be only a fragment of its pathway.

1. Agmatine deaminase, EC 3.5.3.12
   Agmatine + H2O -> N-Carbamoylputrescine + Ammonium  (cytosol)
   Genes: k141_291_172
   Rhea 18037, 18038; KEGG R01416; MetaNetX MNXR95529

2. N-carbamoylputrescine amidohydrolase
   N-Carbamoylputrescine + 2 H2O + H+ -> Bicarbonate + Ammonium + Putrescine  (cytosol)
   Genes: k141_291_173
   MetaNetX MNXR96483

3. Urea carboxylase, EC 6.3.4.6
   ATP + Bicarbonate + Urea <-> ADP + Allophanate + H+ + Phosphate  (cytosol)
   Genes: k141_291_612
   Rhea 20896, 20897; KEGG R00774; MetaNetX MNXR105149

4. Allophanate hydrolase, EC 3.5.1.54
   Allophanate + H2O + 3 H+ -> 2 CO2 + 2 Ammonium  (cytosol)
   Genes: k141_291_612
   Rhea 19029, 19030; KEGG R00005; MetaNetX MNXR95786

5. Allantoinase, EC 3.5.2.5
   Allantoin + H2O -> Allantoate + H+  (cytosol)
   Genes: k141_387_107
   Rhea 30819, 30820; MetaNetX MNXR95769

6. Glycine cleavage system, cytosol, EC 1.4.4.2, 1.8.1.4, 2.1.2.10
   CO2 + 5,10-Methylenetetrahydrofolate + NADH + Ammonium -> Glycine + NAD+ + 5,6,7,8-Tetrahydrofolate  (cytosol)
   Genes: k141_40_51
   Rhea 27758, 27759; KEGG R01221; MetaNetX MNXR100330

7. Carboxylic acid dissociation
   CO2 + H2O <-> Carbonic acid  (cytosol)
   Genes: k141_82_204
   MetaNetX MNXR138493

8. NADH:flavorubredoxin oxidoreductase, EC 1.7.1.14
   H+ + NADH + 2 Nitric oxide -> H2O + Nitrous oxide + NAD+  (cytosol)
   Genes: k141_222_6 and k141_291_55
   Rhea 29607, 29608; KEGG R02492; MetaNetX MNXR101954

9. Nitrous oxide reductase (nadh), EC 1.7.99.6
   H+ + Nitrous oxide + NADH -> H2O + Nitrogen + NAD+  (cytosol)
   Genes: k141_165_73
   MetaNetX MNXR101796

10. Nitrite Reductase (NADPH), EC 1.7.1.4
   5 H+ + 3 NADPH + Nitrite -> 2 H2O + 3 NADP+ + Ammonium  (cytosol)
   Genes: k141_222_6
   Rhea 24632, 24633; KEGG R00789; MetaNetX MNXR102063

11. Nitrite Reductase (Ubiquinole-8, periplasm)
   2 H+ [periplasm] + Nitrite [periplasm] + 3 Ubiquinol-8 [cytosol] -> 2 H2O [periplasm] + Ammonium [periplasm] + 3 Ubiquinone-8 [cytosol]
   Genes: k141_223_126
   Rhea 29155, 29156; MetaNetX MNXR102064

12. Nitrite Reductase (Menaquinole-8, periplasm)
   2 H+ [periplasm] + 3 Menaquinol 8 [cytosol] + Nitrite [periplasm] -> 2 H2O [periplasm] + 3 Menaquinone 8 [cytosol] + Ammonium [periplasm]
   Genes: k141_223_126
   Rhea 29163, 29164; MetaNetX MNXR102065

13. Nitrite reductase (NADH)
   4 H+ + 3 NADH + Nitrite -> H2O + 3 NAD+ + Ammonium hydroxide  (cytosol)
   Genes: k141_222_6
   MetaNetX MNXR102068

14. Nitrite reductase (NADPH), EC 1.7.1.4
   4 H+ + 3 NADPH + Nitrite -> H2O + 3 NADP+ + Ammonium hydroxide  (cytosol)
   Genes: k141_222_6
   MetaNetX MNXR102069

15. Ureidoglycolate hydrolase, EC 3.5.1.116, 3.5.3.19
   H2O + 2 H+ + (-)-Ureidoglycolate -> CO2 + Glyoxylate + 2 Ammonium  (cytosol)
   Rhea 19809, 19810; KEGG R00469; MetaNetX MNXR105091

16. Glutamate dehydrogenase (NAD), EC 1.4.1.2, 1.4.1.3, 1.4.1.4
   L-Glutamate + H2O + NAD+ <-> 2-Oxoglutarate + 2 H+ + NADH + Ammonia  (cytosol)
   Genes: k141_82_158
   Rhea 15133, 15134; KEGG R00243; MetaNetX MNXR100085

17. L-glutamate ferredoxin oxidoreductase, EC 1.4.7.1
   2-Oxoglutarate + 2 Reduced ferredoxin + L-Glutamine + 2 H+ -> 2 Oxidized ferredoxin + 2 L-Glutamate  (cytosol)
   Genes: k141_40_36
   KEGG R00021; MetaNetX MNXR100245

Genes: k141_291_172, k141_387_107, k141_291_612, k141_291_173, k141_82_158, k141_40_36, k141_40_51, k141_82_204, k141_165_73, k141_222_6, k141_291_55, k141_223_126